Sphingomonas_sp__Leaf357_SEED_model (roschlec/phdproject): genome-scale metabolic model of Sphingomonas sp. Leaf357
File fba_sphi357.sbml in the GitHub repository roschlec/phdproject.

The model has 1371 reactions, 1528 metabolites and 834 genes. Metabolites by compartment: cytosol_0 1374, extracellular_0 154.
The model file names no subsystems; reactions are grouped by the subsystem or pathway that their identifiers have in BiGG, VMH, KEGG or MetaCyc, so a group may be only a fragment of its pathway.

Subsystems (reactions, genes):
- Reactions with no subsystem: 376, 336
- Transport: 83, 73
- Exchange and demand reactions: 78, 0
- Purine metabolism: 46, 42
- Pyrimidine metabolism: 35, 43
- Arginine and proline metabolism: 33, 35
- Fatty acid biosynthesis: 28, 33
- Valine, leucine and isoleucine degradation: 24, 36
- Glycine, serine and threonine metabolism: 24, 37
- Glycolysis / Gluconeogenesis: 22, 34
- Porphyrin and chlorophyll metabolism: 21, 14
- Fatty acid elongation: 20, 24
- Histidine metabolism: 20, 28
- Cysteine and methionine metabolism: 18, 26
- Phenylalanine, tyrosine and tryptophan biosynthesis: 18, 18
- Alanine, aspartate and glutamate metabolism: 17, 23
- Ubiquinone and other terpenoid-quinone biosynthesis: 16, 18
- Lipopolysaccharide biosynthesis: 16, 2
- Amino sugar and nucleotide sugar metabolism: 14, 15
- Glyoxylate and dicarboxylate metabolism: 14, 29
- Folate biosynthesis: 13, 11
- Terpenoid backbone biosynthesis: 13, 14
- Vitamin B6 metabolism: 12, 9
- Citrate cycle (TCA cycle): 11, 12
- Pantothenate and CoA biosynthesis: 11, 12
- Nicotinate and nicotinamide metabolism: 11, 11
- One carbon pool by folate: 11, 9
- Valine, leucine and isoleucine biosynthesis: 11, 10
- Pentose phosphate pathway: 11, 14
- Naphthalene degradation: 11, 9
- Glycerophospholipid metabolism: 10, 8
- Biosynthesis of unsaturated fatty acids: 10, 1
- Tryptophan metabolism: 9, 8
- Riboflavin metabolism: 9, 8
- Glutathione metabolism: 8, 13
- Propanoate metabolism: 8, 6
- Pentose and glucuronate interconversions: 8, 14
- beta-Alanine metabolism: 8, 25
- Pyruvate metabolism: 8, 9
- Peptidoglycan biosynthesis: 7, 5
- Primary bile acid biosynthesis: 7, 6
- Phenylalanine metabolism: 7, 9
- Chlorocyclohexane and chlorobenzene degradation: 7, 9
- Starch and sucrose metabolism: 7, 10
- Lysine biosynthesis: 7, 7
- Xylene degradation: 7, 3
- Fatty Acid Degradation: 7, 28
- Streptomycin biosynthesis: 6, 8
- Anthocyanin biosynthesis: 6, 1
- Benzoate degradation: 5, 6
- Lysine degradation: 5, 19
- Carotenoid biosynthesis: 5, 5
- Thiamine metabolism: 5, 6
- Tyrosine metabolism: 5, 6
- D-Glutamine and D-glutamate metabolism: 5, 7
- Galactose metabolism: 5, 9
- Sphingolipid metabolism: 4, 8
- Polycyclic aromatic hydrocarbon degradation: 4, 6
- Geraniol degradation: 4, 3
- Synthesis and degradation of ketone bodies: 4, 9
- Dioxin degradation: 4, 5
- Limonene and pinene degradation: 3, 2
- Methane metabolism: 3, 3
- Styrene degradation: 3, 4
- Taurine and hypotaurine metabolism: 3, 3
- alpha-Linolenic acid metabolism: 3, 2
- Inositol phosphate metabolism: 3, 4
- Steroid biosynthesis: 3, 2
- Carbon fixation in photosynthetic organisms: 3, 3
- Aminobenzoate degradation: 3, 6
- Ether lipid metabolism: 3, 2
- Drug metabolism - other enzymes: 3, 8
- Biotin metabolism: 3, 3
- Drug metabolism - cytochrome P450: 3, 3
- Butanoate metabolism: 3, 16
- Fructose and mannose metabolism: 3, 5
- Sulfur metabolism: 3, 3
- Glycerolipid metabolism: 3, 9
- Flavone and flavonol biosynthesis: 2, 2
- Caprolactam degradation: 2, 2
- glycerol-3-phosphate to cytochrome bo oxidase electron transfer: 2, 1
- Phosphonate and phosphinate metabolism: 2, 3
- Fluorobenzoate degradation: 2, 1
- Carbon fixation pathways in prokaryotes: 2, 5
- Cyanoamino acid metabolism: 2, 2
- Toluene degradation: 2, 3
- D-Arginine and D-ornithine metabolism: 2, 1
- superpathway of chorismate metabolism: 2, 1
- Chloroalkane and chloroalkene degradation: 2, 3
- adenosylcobalamin biosynthesis II (aerobic): 2, 2
- D-Alanine metabolism: 2, 1
- aerobic respiration I (cytochrome c): 2, 6
- Glycosphingolipid biosynthesis - ganglio series: 2, 6
- Zeatin biosynthesis: 2, 1
- long-chain fatty acid activation: 2, 13
- Lipid A-core biosynthesis (E. coli K-12): 2, 0
- superpathway of purines degradation in plants: 1, 1
- homospermidine biosynthesis: 1, 1
- (aminomethyl)phosphonate degradation: 1, 1
- Tropane, piperidine and pyridine alkaloid biosynthesis: 1, 1
- anaerobic aromatic compound degradation (Thauera aromatica): 1, 1
- iron reduction and absorption: 1, 1
- Ascorbate and aldarate metabolism: 1, 2
- 2-deoxy-D-glucose 6-phosphate degradation: 1, 1
- pyruvate fermentation to opines: 1, 1
- poly(ribitol phosphate) wall teichoic acid biosynthesis I (B. subtilis): 1, 1
- Tetracycline biosynthesis: 1, 1
- Steroid hormone biosynthesis: 1, 2
- catechol degradation to beta-ketoadipate: 1, 1
- superpathway of phospholipid biosynthesis I (bacteria): 1, 1
- Clavulanic acid biosynthesis: 1, 1
- acetyl-CoA fermentation to butanoate II: 1, 1
- succinoglycan biosynthesis: 1, 2
- Indole alkaloid biosynthesis: 1, 1
- superoxide radicals degradation: 1, 2
- choline-O-sulfate degradation: 1, 2
- Phenylpropanoid biosynthesis: 1, 2
- Nitrogen metabolism: 1, 2
- rubber biosynthesis: 1, 1
- sophoraflavanone G biosynthesis: 1, 1
- formaldehyde oxidation II (glutathione-dependent): 1, 1
- heterolactic fermentation: 1, 1
- superpathway of phospholipid biosynthesis II (plants): 1, 1
- ATP biosynthesis: 1, 6
- Ethylbenzene degradation: 1, 1
- Penicillin and cephalosporin biosynthesis: 1, 6
- lactose degradation II: 1, 5
- ophiobolin F biosynthesis: 1, 1
- Metabolism of xenobiotics by cytochrome P450: 1, 3
- pyruvate fermentation to hexanol (engineered): 1, 2
- Retinol metabolism: 1, 3
- L-lysine biosynthesis V: 1, 1
- Sesquiterpenoid and triterpenoid biosynthesis: 1, 1
- Atrazine degradation: 1, 1
- superpathway of cytosolic glycolysis (plants), pyruvate dehydrogenase and TCA cycle: 1, 3
- arsenic detoxification (mammals): 1, 2
- superpathway of histidine, purine, and pyrimidine biosynthesis: 1, 1
- L-cysteine degradation III: 1, 1
- pentose phosphate pathway (oxidative branch) I: 1, 1
- 2'-deoxymugineic acid phytosiderophore biosynthesis: 1, 2
- superpathway of (Kdo)2-lipid A biosynthesis: 1, 0

Biomass reaction GramNegativeBiomass auto biomass: 0.00309647 FAD + 0.010648 Isoheptadecanoylcardiolipin (B. subtilis) + 0.00309647 fe3 + 0.219088 L-Glutamine + 0.179456 L-Serine + 0.0472019 L-Tryptophan + 0.00309647 Cl- + 0.00309647 10-Formyltetrahydrofolate + 0.135407 GTP + 0.0792636 L-Histidine + 0.010648 Diisoheptadecanoylphosphatidylethanolamine + Protein biosynthesis + 0.0841036 CTP + RNA transcription + 0.285438 L-Lysine + 0.00309647 Spermidine + 0.00309647 Tetrahydrofolate + 0.010648 phosphatidylethanolamine dioctadecanoyl + 0.246697 L-Arginine + 0.427934 L-Alanine + 0.0160207 dCTP + 0.0250106 Bactoprenyl diphosphate + 0.00309647 Cu2+ + 0.219088 L-Glutamate + 0.0160207 dGTP + 0.00309647 Siroheme + 0.352233 L-Valine + 0.120677 L-Tyrosine + 35.5403 H2O + 0.00309647 S-Adenosyl-L-methionine + 0.00309647 GSH + 0.00309647 Heme + 0.00309647 5-Methyltetrahydrofolate + 0.00309647 Zn2+ + 0.0250106 core oligosaccharide lipid A + 0.00309647 Co2+ + 0.00309647 Riboflavin + 0.200831 L-Asparagine + 0.00309647 Fe2+ + 0.50987 Glycine + 0.0761465 L-Cysteine + 0.200831 L-Aspartate + 0.00309647 Putrescine + 0.00309647 TPP + 0.154519 L-Phenylalanine + 0.010648 Stearoylcardiolipin (B. subtilis) + 40.1102 ATP + 0.375389 L-Leucine + 0.00309647 ACP + 0.00309647 Pyridoxal phosphate + 0.0908319 UTP + 0.241799 L-Isoleucine + 0.00309647 NADP + 0.00309647 2-Demethylmenaquinone 8 + 0.0160207 dATP + DNA replication + 0.00309647 Mn2+ + 0.00309647 Ca2+ + 0.127801 L-Methionine + 0.00309647 K+ + 0.00309647 Menaquinone 8 + 0.010648 Phosphatidylglycerol dioctadecanoyl + 0.010648 Dianteisoheptadecanoylphosphatidylglycerol + 0.184355 L-Proline + 0.00309647 Ubiquinone-8 + 0.010648 Anteisoheptadecanoylcardiolipin (B. subtilis) + 0.00309647 Sulfate + 0.010648 Diisoheptadecanoylphosphatidylglycerol + 0.00309647 Mg + 0.00309647 CoA + 0.010648 Dianteisoheptadecanoylphosphatidylethanolamine + 0.0250106 Peptidoglycan polymer (n subunits) + 0.00309647 NAD + 0.00309647 Calomide + 0.211073 L-Threonine + 0.0160207 TTP => 0.00309647 Dimethylbenzimidazole + 39.9969 Phosphate + Biomass + 0.00309647 Cobinamide + 0.484601 PPi + 0.00309647 apo-ACP + 0.0250106 Peptidoglycan polymer (n-1 subunits) + 40 ADP + 40 H+

Biomass reaction coreBiomass: 1.8225 NADPH + 0.8977 D-Erythrose4-phosphate + 0.5191 Phosphoenolpyruvate + 3.547 NAD + 41.257 H2O + 3.7478 Acetyl-CoA + 41.257 ATP + 2.8328 Pyruvate + 1.496 3-Phosphoglycerate + 1.7867 Oxaloacetate + 0.0709 D-fructose-6-phosphate + 0.8977 ribose-5-phosphate + 0.129 Glyceraldehyde3-phosphate + 1.0789 2-Oxoglutarate + 0.205 D-glucose-6-phosphate => 3.547 NADH + 1.8225 NADP + 41.257 ADP + 3.7478 CoA + 41.257 Phosphate + 46.6265 H+ + Biomass